One subsystem of BiGGr 2810408_4, a genome-scale metabolic model of Escherichia coli O176:H45 (genome 2810408.4): 26 reactions and 21 genes.
The model file names no subsystems; reactions are grouped by the subsystem or pathway that their identifiers have in BiGG, VMH, KEGG or MetaCyc, so a group may be only a fragment of its pathway.

1. dihydroorotase, EC 3.5.2.3
   (S)-dihydroorotate + H2O <-> N-carbamoyl-L-aspartate(2-) + hydron  (cytosol)
   Genes: GBDBDDFG_02655

2. orotidine-5'-phosphate decarboxylase, EC 4.1.1.23
   hydron + orotidine 5'-phosphate(3-) -> CO2 + uridine 5'-monophosphate(2-)  (cytosol)
   Genes: GBDBDDFG_02461

3. GMP reductase, EC 1.7.1.7
   guanosine 5'-monophosphate(2-) + 2 hydron + NADPH(4-) -> IMP(2-) + NADP(3-) + ammonium  (cytosol)
   Genes: GBDBDDFG_03662

4. IMP cyclohydrolase, EC 2.1.2.3, 3.5.4.10
   H2O + IMP(2-) <-> 5-formamido-1-(5-phospho-D-ribosyl)imidazole-4-carboxamide(2-)  (cytosol)
   Genes: GBDBDDFG_04127

5. phosphoribosylaminoimidazolecarboxamide formyltransferase, EC 2.1.2.3
   (6R)-10-formyltetrahydrofolate(2-) + 5-amino-1-(5-phospho-D-ribosyl)imidazole-4-carboxamide(2-) <-> 5-formamido-1-(5-phospho-D-ribosyl)imidazole-4-carboxamide(2-) + (6S)-5,6,7,8-tetrahydrofolate(2-)  (cytosol)
   Genes: GBDBDDFG_04127

6. phosphoribosylglycinamide formyltransferase, EC 2.1.2.2
   (6R)-10-formyltetrahydrofolate(2-) + N(1)-(5-phospho-beta-D-ribosyl)glycinamide(1-) <-> N(2)-formyl-N(1)-(5-phospho-beta-D-ribosyl)glycinamide(2-) + hydron + (6S)-5,6,7,8-tetrahydrofolate(2-)  (cytosol)
   Genes: GBDBDDFG_01209

7. phosphoribosylformylglycinamidine synthase, EC 6.3.5.3
   ATP(4-) + N(2)-formyl-N(1)-(5-phospho-beta-D-ribosyl)glycinamide(2-) + L-glutamine + H2O -> ADP(3-) + 2-formamido-N(1)-(5-O-phosphonato-beta-D-ribosyl)acetamidine + L-glutamate(1-) + hydron + phosphate  (cytosol)
   Genes: GBDBDDFG_01150

8. phosphoribosylglycinamide synthase, EC 6.3.4.13
   ATP(4-) + glycine + 5-phospho-beta-D-ribosylaminium(1-) <-> ADP(3-) + N(1)-(5-phospho-beta-D-ribosyl)glycinamide(1-) + hydron + phosphate  (cytosol)
   Genes: GBDBDDFG_04128

9. GAR transformylase-T, EC 2.1.2, 2.1.2.-
   ATP(4-) + formate + N(1)-(5-phospho-beta-D-ribosyl)glycinamide(1-) -> ADP(3-) + N(2)-formyl-N(1)-(5-phospho-beta-D-ribosyl)glycinamide(2-) + hydron + phosphate  (cytosol)
   Genes: GBDBDDFG_01918

10. IMP dehydrogenase, EC 1.1.1.205
   H2O + IMP(2-) + NAD(1-) -> hydron + NADH(2-) + 5'-xanthylate(2-)  (cytosol)
   Genes: GBDBDDFG_01200

11. GMP synthase, EC 6.3.5.2
   ATP(4-) + L-glutamine + H2O + 5'-xanthylate(2-) -> adenosine 5'-monophosphate(2-) + L-glutamate(1-) + guanosine 5'-monophosphate(2-) + 2 hydron + diphosphate(3-)  (cytosol)
   Genes: GBDBDDFG_01201

12. adenylsuccinate lyase, EC 4.3.2.2
   N(6)-(1,2-dicarboxylatoethyl)-AMP(4-) <-> adenosine 5'-monophosphate(2-) + fumarate(2-)  (cytosol)
   Genes: GBDBDDFG_02587

13. adenylosuccinate lyase, EC 4.3.2.2
   SAICAR(4-) <-> 5-amino-1-(5-phospho-D-ribosyl)imidazole-4-carboxamide(2-) + fumarate(2-)  (cytosol)
   Genes: GBDBDDFG_02587

14. Fumarate dependent DHORD, EC 1.3.98.1
   (S)-dihydroorotate + fumarate(2-) -> orotate + succinate(2-)  (cytosol)

15. orotate phosphoribosyltransferase, EC 2.4.2.10
   orotidine 5'-phosphate(3-) + diphosphate(3-) <-> orotate + 5-O-phosphonato-alpha-D-ribofuranosyl diphosphate(5-)  (cytosol)
   Genes: GBDBDDFG_00062

16. glutamine phosphoribosyldiphosphate amidotransferase, EC 2.4.2.14
   L-glutamine + H2O + 5-O-phosphonato-alpha-D-ribofuranosyl diphosphate(5-) -> L-glutamate(1-) + diphosphate(3-) + 5-phospho-beta-D-ribosylaminium(1-)  (cytosol)
   Genes: GBDBDDFG_01406

17. GMP synthase, EC 6.3.5.2
   ATP(4-) + ammonium + 5'-xanthylate(2-) -> adenosine 5'-monophosphate(2-) + guanosine 5'-monophosphate(2-) + 2 hydron + diphosphate(3-)  (cytosol)
   Genes: GBDBDDFG_01201

18. adenylosuccinate synthase, EC 6.3.4.4
   L-aspartate(1-) + GTP(4-) + IMP(2-) -> N(6)-(1,2-dicarboxylatoethyl)-AMP(4-) + GDP(3-) + 2 hydron + phosphate  (cytosol)
   Genes: GBDBDDFG_03941

19. dihydroorotic acid (menaquinone-8)
   (S)-dihydroorotate + menaquinone-8 -> menaquinol-8 + orotate  (cytosol)
   Genes: GBDBDDFG_02768

20. phosphoribosylaminoimidazole carboxylase (mutase rxn), EC 5.4.99.18
   5-amino-1-(5-phosphonato-D-ribosyl)imidazole-4-carboxylate <-> 5-carboxylatoamino-1-(5-O-phosphonato-D-ribosyl)imidazole(3-)  (cytosol)
   Genes: GBDBDDFG_03259

21. dihydoorotic acid dehydrogenase (quinone8)
   (S)-dihydroorotate + ubiquinone-8 -> orotate + ubiquinol-8  (cytosol)
   Genes: GBDBDDFG_02768

22. CTP synthase (glutamine), EC 6.3.4.2
   ATP(4-) + L-glutamine + H2O + UTP(4-) -> ADP(3-) + CTP(4-) + L-glutamate(1-) + 2 hydron + phosphate  (cytosol)
   Genes: GBDBDDFG_00956

23. phosphoribosylaminoimidazolesuccinocarboxamide synthase, EC 6.3.2.6
   5-amino-1-(5-phosphonato-D-ribosyl)imidazole-4-carboxylate + L-aspartate(1-) + ATP(4-) -> SAICAR(4-) + ADP(3-) + hydron + phosphate  (cytosol)
   Genes: GBDBDDFG_01238

24. yUMP synthetase
   D-ribofuranose 5-phosphate(2-) + uracil <-> H2O + pseudouridine 5'-phosphate(2-)  (cytosol)
   Genes: GBDBDDFG_01567

25. pseudouridine kinase
   ATP(4-) + pseudouridine -> ADP(3-) + hydron + pseudouridine 5'-phosphate(2-)  (cytosol)
   Genes: GBDBDDFG_01566

26. Purine Nucleoside Phorphoramidase
   N(epsilon)-(5'-guanylyl)-N(alpha)-acetyl-L-lysine methyl ester(1-) + H2O -> guanosine 5'-monophosphate(2-) + N(alpha)-acetyl-L-lysine methyl ester(1+)  (cytosol)
   Genes: GBDBDDFG_02615

Subsystem: Purine and Pyrimidine Biosynthesis